Path2Models BMID000000142355: Alanine, aspartate and glutamate metabolism
Organism: Faecalibacterium prausnitzii SL3/3
19 reactions and 23 genes.
The model assigns no subsystems; reactions are grouped by the KEGG pathway of their KEGG reaction, so a group may be only a fragment of its pathway. Arrows are two-way because the pipeline did not curate directions.

1. 5-phosphoribosylamine:diphosphate phospho-alpha-D-ribosyltransferase (glutamate-amidating) (MNXR55597_i), EC 2.4.2.14
   H2O + L-glutamine zwitterion + 5-phosphoribosyl diphosphate <-> diphosphate(3-) + 5-phosphonato-D-ribosylaminium(1-) + L-glutamate  (intracellular)
   Genes: FPR_25950
   KEGG R01072

2. hydrogen-carbonate:L-glutamine amido-ligase (ADP-forming, carbamate-phosphorylating) (MNXR33037_i), EC 6.3.5.5
   H2O + 2 ATP + L-glutamine zwitterion + bicarbonate <-> 2 H(+) + carbamoyl phosphate(2-) + 2 ADP + L-glutamate + phosphate  (intracellular)
   Genes: FPR_16820 or FPR_16830
   KEGG R00575

3. carbamoyl-phosphate:L-aspartate carbamoyltransferase (MNXR856_i), EC 2.1.3.2
   H(+) + N-carbamoyl-L-aspartate(2-) + phosphate <-> carbamoyl phosphate(2-) + L-aspartate(1-)  (intracellular)
   Genes: FPR_29910 or FPR_29920
   KEGG R01397

4. IMP:L-aspartate ligase (GDP-forming) (MNXR54990_i), EC 6.3.4.4
   H(+) + IMP(2-) + L-aspartate(1-) + GTP <-> 2 H(+) + GDP(2-) + N(6)-(1,2-dicarboxylatoethyl)-AMP(4-) + phosphate  (intracellular)
   Genes: FPR_12590 or FPR_15710
   KEGG R01135

5. N6-(1,2-dicarboxyethyl)AMP AMP-lyase (fumarate-forming) (MNXR514_i), EC 4.3.2.2
   AMP + fumarate(2-) <-> N(6)-(1,2-dicarboxylatoethyl)-AMP(4-)  (intracellular)
   Genes: FPR_26020
   KEGG R01083

6. L-aspartate:ammonia ligase (AMP-forming) (MNXR844_i), EC 6.3.1.1, 6.3.5.4
   H(+) + diphosphate(3-) + AMP + L-asparagine zwitterion <-> NH4(+) + ATP + L-aspartate(1-)  (intracellular)
   Genes: FPR_12610 or FPR_10080 or FPR_16460
   KEGG R00483

7. L-aspartate:L-glutamine amido-ligase (AMP-forming) (MNXR33036_i), EC 6.3.5.4
   H2O + ATP + L-glutamine zwitterion + L-aspartate(1-) <-> H(+) + diphosphate(3-) + AMP + L-asparagine zwitterion + L-glutamate  (intracellular)
   Genes: FPR_16460 or FPR_10080 or FPR_12610 or FPR_13720 or FPR_21350 or FPR_24470
   KEGG R00578

8. L-Asparagine amidohydrolase (MNXR842_i), EC 3.5.1.1, 3.5.1.38, 3.5.5.4
   NH4(+) + L-aspartate(1-) <-> L-asparagine zwitterion + H2O  (intracellular)
   Genes: FPR_10080 or FPR_12610 or FPR_16460
   KEGG R00485

9. L-Aspartate:2-oxoglutarate aminotransferase (MNXR32641_i), EC 2.6.1.1
   oxaloacetate + L-glutamate <-> 2-oxoglutarate + L-aspartate(1-)  (intracellular)
   Genes: FPR_00970
   KEGG R00355

10. L-Glutamate:NADP+ oxidoreductase (transaminating) (MNXR31609_i), EC 1.4.1.13
   H(+) + 2-oxoglutarate + L-glutamine zwitterion + NADPH <-> NADP(+) + 2 L-glutamate  (intracellular)
   Genes: FPR_13720 or FPR_21350 or FPR_24470 or FPR_00970 or FPR_21390 or FPR_16460
   KEGG R00114

11. L-glutamate:NAD+ oxidoreductase (transaminating) (MNXR31608_i), EC 1.4.1.14
   H(+) + NADH(2-) + 2-oxoglutarate + L-glutamine zwitterion <-> NAD(+) + 2 L-glutamate  (intracellular)
   Genes: FPR_13720 or FPR_21350 or FPR_24470 or FPR_00970 or FPR_21390 or FPR_16460
   KEGG R00093

12. L-Glutamate:NADP+ oxidoreductase (deaminating) (MNXR33333_i), EC 1.4.1.13, 1.4.1.2, 1.4.1.3, 1.4.1.4
   H2O + NADP(+) + L-glutamate <-> H(+) + NH4(+) + 2-oxoglutarate + NADPH  (intracellular)
   Genes: FPR_21390 or FPR_00970 or FPR_13720 or FPR_21350 or FPR_24470
   KEGG R00248

13. L-glutamate:NAD+ oxidoreductase (deaminating) (MNXR32818_i), EC 1.4.1.2, 1.4.1.3, 1.4.1.4
   H2O + NAD(+) + L-glutamate <-> H(+) + NADH(2-) + NH4(+) + 2-oxoglutarate  (intracellular)
   Genes: FPR_21390 or FPR_00970 or FPR_13720 or FPR_21350 or FPR_24470
   KEGG R00243

14. L-Alanine:2-oxoglutarate aminotransferase (MNXR32635_i), EC 2.6.1.2
   pyruvate + L-glutamate <-> 2-oxoglutarate + L-alanine zwitterion  (intracellular)
   Genes: FPR_00970
   KEGG R00258

15. L-Glutamate:ammonia ligase (ADP-forming) (MNXR32767_i), EC 6.3.1.2
   H(+) + L-glutamine zwitterion + ADP + phosphate <-> NH4(+) + ATP + L-glutamate  (intracellular)
   Genes: FPR_29000 or FPR_29010
   KEGG R00253

16. L-glutamine:D-fructose-6-phosphate isomerase (deaminating) (MNXR37162_i), EC 2.6.1.16
   L-glutamine zwitterion + beta-D-fructofuranose 6-phosphate(2-) <-> 2-ammonio-2-deoxy-D-glucopyranose 6-phosphate(1-) + L-glutamate  (intracellular)
   Genes: FPR_27850 or FPR_09680 or FPR_20180
   KEGG R00768

17. L-Glutamine amidohydrolase (MNXR32746_i), EC 1.4.1.13, 1.4.7.1, 3.5.1.2, 3.5.1.38, 4.3.3.6, 6.3.5.4, 6.3.5.5
   H2O + L-glutamine zwitterion <-> NH4(+) + L-glutamate  (intracellular)
   Genes: FPR_29000 or FPR_29010
   KEGG R00256

18. L-Citrulline:L-aspartate ligase (AMP-forming) (MNXR783_i), EC 6.3.4.5
   H(+) + diphosphate(3-) + AMP + (N(omega)-L-arginino)succinate(1-) <-> L-citrulline zwitterion + ATP + L-aspartate(1-)  (intracellular)
   Genes: FPR_18280
   KEGG R01954

19. 2-(Nomega-L-arginino)succinate arginine-lyase (fumarate-forming) (MNXR782_i), EC 4.3.2.1
   L-argininium(1+) + fumarate(2-) <-> (N(omega)-L-arginino)succinate(1-)  (intracellular)
   Genes: FPR_18290
   KEGG R01086